Organism: Mus musculus
Category: Metabolic

Description
A triglyceride (TG, triacylglycerol, TAG, or triacylglyceride) is an ester derived from glycerol and three fatty acids. Triglycerides are the main constituents of body fat in humans and other animals, as well as vegetable fat. They are also present in the blood to enable the bidirectional transference of adipose fat and blood glucose from the liver, and are a major component of human skin oils (Wikipedia). De novo biosynthesis of triglycerides is also known as the phosphatidic acid pathway, and it is mainly associated with the liver and adipose tissue. All membrane-localized enzymes are coloured dark green in the image. First, dihydroxyacetone phosphate (or glycerone phosphate) from glycolysis is used by the cytosolic enzyme glycerol-3-phosphate dehydrogenase [NAD(+)] to synthesize sn-glycerol 3-phosphate. Second, the mitochondrial outer membrane enzyme glycerol-3-phosphate acyltransferase esterifies an acyl-group to the sn-1 position of sn-glycerol 3-phosphate to form 1-acyl-sn-glycerol 3-phosphate (lysophosphatidic acid or LPA). The next three steps are localized to the endoplasmic reticulum membrane. The enzyme 1-acyl-sn-glycerol-3-phosphate acyltransferase converts LPA into phosphatidic acid (1,2-diacyl-sn-glycerol 3-phosphate) by esterifying an acyl-group to the sn-2 position of the glycerol backbone. Next, magnesium-dependent phosphatidate phosphatase catalyzes the conversion of phosphatidic acid into diacylglycerol. Last, the enzyme diacylglycerol O-acyltransferase synthesizes triacylglycerol from diacylglycerol and a fatty acyl-CoA.

Reactions
1. NADH + Dihydroxyacetone phosphate + Hydrogen Ion => NAD + Glycerol 3-phosphate; catalysed by Glycerol-3-phosphate dehydrogenase [NAD(+)], cytoplasmic (Gpd1)
2. Isoeicosanoyl-CoA + Glycerol 3-phosphate => Coenzyme A + LPA(i-20:0/0:0); catalysed by Glycerol-3-phosphate acyltransferase 1, mitochondrial (Gpam)
3. Transport: LPA(i-20:0/0:0) [Mitochondrial Outer Membrane] => LPA(i-20:0/0:0) [Endoplasmic Reticulum Membrane]
4. LPA(i-20:0/0:0) + Nonadecanoyl-CoA => Coenzyme A + PA(i-20:0/19:0); catalysed by 1-acyl-sn-glycerol-3-phosphate acyltransferase beta (Agpat2)
5. PA(i-20:0/19:0) + Water => DG(i-20:0/19:0/0:0) + Phosphate; catalysed by Phosphatidate phosphatase LPIN1 (Lpin1)
6. Isohexadecanoyl-CoA + DG(i-20:0/19:0/0:0) => Coenzyme A + TG(i-20:0/19:0/i-16:0); catalysed by Diacylglycerol O-acyltransferase 1 (Dgat1)

Linked pathways
Glycolysis via Dihydroxyacetone phosphate

Proteins
Diacylglycerol O-acyltransferase 1 (Dgat1, Q9Z2A7); Glycerol-3-phosphate acyltransferase 1, mitochondrial (Gpam, Q61586); Phosphatidate phosphatase LPIN1 (Lpin1, Q91ZP3); 1-acyl-sn-glycerol-3-phosphate acyltransferase beta (Agpat2, Q8K3K7); Glycerol-3-phosphate dehydrogenase [NAD(+)], cytoplasmic (Gpd1, P13707)

Metabolites
Coenzyme A; DG(i-20:0/19:0/0:0); Dihydroxyacetone phosphate; Glycerol 3-phosphate; Hydrogen Ion; Isoeicosanoyl-CoA; Isohexadecanoyl-CoA; LPA(i-20:0/0:0); NAD; NADH; Nonadecanoyl-CoA; PA(i-20:0/19:0); Phosphate; TG(i-20:0/19:0/i-16:0); Water

Pathway: De Novo Triacylglycerol Biosynthesis TG(i-20:0/19:0/i-16:0) (SMP0103838, PW104878)